One subsystem of model (C-CoMP-STC/GEM-mit1002), a genome-scale metabolic model of an organism or community that the file does not name: 5 reactions and 3 genes.
The model file names no subsystems; reactions are grouped by the subsystem or pathway that their identifiers have in BiGG, VMH, KEGG or MetaCyc, so a group may be only a fragment of its pathway.

- Pyruvate + H+ + Glyceraldehyde3-phosphate => CO2 + 1-deoxy-D-xylulose5-phosphate in the cytosol. 1-Deoxy-D-xylulose-5-phosphate pyruvate-lyase (carboxylating) (EC 2.2.1.7), encoded by GCF_001077695.1_assembly_NZ_JXRW01000009.1_64_CDS.
- ATP + Thiamin => ADP + H+ + Thiamine phosphate in the cytosol. ATP:thiamine phosphotransferase (EC 2.7.1.89), encoded by GCF_001077695.1_assembly_NZ_JXRW01000024.1_53_CDS.
- ATP + H+ + Thiamine phosphate => ADP + TPP in the cytosol. ATP:thiamin-phosphate phosphotransferase (EC 2.7.4.16), encoded by GCF_001077695.1_assembly_NZ_JXRW01000009.1_62_CDS.
- ATP + H+ + 4-Amino-5-phosphomethyl-2-methylpyrimidine => ADP + 4-Amino-2-methyl-5-diphosphomethylpyrimidine in the cytosol. ATP:4-amino-2-methyl-5-phosphomethylpyrimidine phosphotransferase (EC 2.7.4.7), no gene assigned.
- 4-Methyl-5--2-phosphoethyl-thiazole + 4-Amino-2-methyl-5-diphosphomethylpyrimidine => PPi + Thiamine phosphate in the cytosol. 2-methyl-4-amino-5-hydroxymethylpyrimidine-diphosphate:4-methyl-5-(2-phosphoethyl)-thiazole 2-methyl-4-aminopyridine-5-methenyltransferase (EC 2.5.1.3), no gene assigned.

Subsystem: Thiamine metabolism